One subsystem of AGORA2 Escherichia coli FVEC1412, a genome-scale metabolic model of Escherichia coli FVEC1412, version 2.01: 8 reactions and 8 genes.

reaction | equation | compartment | EC | gene rule | PMID
CMP-N-acetylneuraminate:alpha-N-acetylneuraminyl-2,3-beta-D-galactoside alpha-2,8-N-acetylneuraminyltransferase | CMP-N-acetyl-beta-neuraminate(2-) + alpha-N-acetylneuraminosyl-(2->3)-beta-D-galactosyl-(1->4)-beta-D-glucosylceramide(1-) <-> CMP + GD3 + H+ | cytosol | - | ECGG_RS19465 | -
CMP-N-acetylneuraminate:alpha-N-acetylneuraminyl-2,3-beta-D-galactoside alpha-2,8-N-acetylneuraminyltransferase | alpha-N-Acetylneuraminyl-2,3-beta-D-galactosyl-R + CMP-N-acetyl-beta-neuraminate(2-) <-> alpha-N-Acetylneuraminyl-2,8-alpha-N-acetylneuraminyl-2,3-beta-D- galactosyl-R + CMP + H+ | cytosol | - | ECGG_RS19465 | -
Acylneuraminyl hydrolase | N-acetylneuraminate + GT1b <-> GQ1 + H2O | cytosol | - | WP_000871518.1 | -
Acylneuraminyl hydrolase | N-acetylneuraminate + D-galactosyl-N-acylsphingosine + H+ <-> N-Acetylneuraminyl-Galactosylceramide + H2O | cytosol | - | WP_000871518.1 | -
beta-L-galactose-1-phosphate phosphohydrolase | D-galactopyranose 1-phosphate + H2O <-> L-Galactose + phosphate | cytosol | - | WP_001309561.1 | -
Dolichyl-beta-D-mannosyl-phosphate dolichylphosphohydrolase | Dolichyl phosphate D-mannose, human liver homolog + 10 H2O <-> dolichyl phosphate(2-) + 10 H+ + 10 D-Mannose | cytosol | - | WP_001306594.1 | -
D-Galactosyl-N-acetyl-D-galactosaminyl-(N-acetylneuraminyl)-D- galactosyl-D-glucosylceramide galactohydrolase | ganglioside GM1 + H2O <-> N-Acetyl-D-galactosaminyl-1,4-beta-N-acetylneuraminyl-2,3-alpha-D- galactosyl-1,4-beta-D-glucosylceramide + D-Galactose | cytosol | - | WP_000177868.1 or ECGG_RS19815 | -
UDP-alpha-D-galactose:D-galactosyl-(1->4)-beta-D-glucosyl-R 3-beta-galactosyltransferase | D-Galactosyl-1,4-beta-D-glucosyl-R + UDP-D-galactose(2-) <-> D-Galactosyl-1,3-beta-D-galactosyl-1,4-beta-D-glucosyl-R + H+ + UDP | cytosol | - | ECGG_RS20860 or WP_000139685.1 | -

Subsystem: N-glycan degradation